A KEGG organism pathway
Organism: Vibrio sp. D3 (Prokaryotes > Bacteria > other Gammaproteobacteria > Vibrio)
Projected from a reference pathway through KEGG orthologs, so not all of it need apply to this organism.
Only part of this genome's gene assignments is listed here. (part 2 of 6)

[Reaction sequence 8]
(2) Formamidopyrimidine nucleoside triphosphate <=> 2,5-Diaminopyrimidine nucleoside triphosphate. Formamidopyrimidine nucleoside triphosphate + H2O <=> 2,5-Diaminopyrimidine nucleoside triphosphate + Formate (R05046, EC 3.5.4.16). Catalysed by GTP cyclohydrolase IA: folE.
(3) 2,5-Diaminopyrimidine nucleoside triphosphate <=> 2,5-Diamino-6-(5'-triphosphoryl-3',4'-trihydroxy-2'-oxopentyl)-amino-4-oxopyrimidine (R05048, EC 3.5.4.16). Catalysed by GTP cyclohydrolase IA: folE.
(4) 2,5-Diamino-6-(5'-triphosphoryl-3',4'-trihydroxy-2'-oxopentyl)-amino-4-oxopyrimidine <=> 7,8-Dihydroneopterin 3'-triphosphate. 7,8-Dihydroneopterin 3'-triphosphate + H2O <=> 2,5-Diamino-6-(5'-triphosphoryl-3',4'-trihydroxy-2'-oxopentyl)-amino-4-oxopyrimidine (R04639, EC 3.5.4.16). Catalysed by GTP cyclohydrolase IA: folE.
(5) 7,8-Dihydroneopterin 3'-triphosphate <=> 6-Carboxy-5,6,7,8-tetrahydropterin. 7,8-Dihydroneopterin 3'-triphosphate + H2O <=> 6-Carboxy-5,6,7,8-tetrahydropterin + Acetaldehyde + Triphosphate (R09959, EC 4.1.2.50). Catalysed by 6-pyruvoyltetrahydropterin/6-carboxytetrahydropterin synthase: queD (ACHFJ9_16980).
(6) 6-Carboxy-5,6,7,8-tetrahydropterin <=> 7-Carboxy-7-carbaguanine. 6-Carboxy-5,6,7,8-tetrahydropterin <=> 7-Carboxy-7-carbaguanine + Ammonia (R10002, EC 4.3.99.3). Catalysed by 7-carboxy-7-deazaguanine synthase: queE (ACHFJ9_06320), queE (ACHFJ9_15865).
(7) 7-Carboxy-7-carbaguanine <=> 7-Cyano-7-carbaguanine. 2 ATP + Ammonia + 7-Carboxy-7-carbaguanine <=> 2 AMP + 2 Diphosphate + 7-Cyano-7-carbaguanine (R09978, EC 6.3.4.20). Catalysed by 7-cyano-7-deazaguanine synthase: queC (ACHFJ9_06325), queC (ACHFJ9_15860).
(8) 7-Cyano-7-carbaguanine <=> 7-Aminomethyl-7-carbaguanine. 7-Aminomethyl-7-carbaguanine + 2 NADP+ <=> 7-Cyano-7-carbaguanine + 2 NADPH + 2 H+ (R07605, EC 1.7.1.13). Catalysed by 7-cyano-7-deazaguanine reductase: queF (ACHFJ9_11520).

[Reaction sequence 9 (genes listed for only part of it)]
(1) L-Aspartate <=> 4-Phospho-L-aspartate. ATP + L-Aspartate <=> ADP + 4-Phospho-L-aspartate (R00480, EC 2.7.2.4). Catalysed by aspartate kinase: ACHFJ9_14855; bifunctional aspartokinase / homoserine dehydrogenase 1: thrA (ACHFJ9_10390).
(2) 4-Phospho-L-aspartate <=> L-Aspartate 4-semialdehyde. Reaction R02291.
(3) L-Aspartate 4-semialdehyde <=> (2S,4S)-4-Hydroxy-2,3,4,5-tetrahydrodipicolinate. Reaction R10147.
(4) (2S,4S)-4-Hydroxy-2,3,4,5-tetrahydrodipicolinate <=> 2,3,4,5-Tetrahydrodipicolinate. 2,3,4,5-Tetrahydrodipicolinate + NAD+ + H2O <=> (2S,4S)-4-Hydroxy-2,3,4,5-tetrahydrodipicolinate + NADH + H+ (R04198, EC 1.17.1.8). Catalysed by 4-hydroxy-tetrahydrodipicolinate reductase: dapB (ACHFJ9_10250). Alternatively: 2,3,4,5-Tetrahydrodipicolinate + NADP+ + H2O <=> (2S,4S)-4-Hydroxy-2,3,4,5-tetrahydrodipicolinate + NADPH + H+ (R04199, EC 1.17.1.8). Catalysed by 4-hydroxy-tetrahydrodipicolinate reductase: dapB.
(5) 2,3,4,5-Tetrahydrodipicolinate <=> N-Succinyl-2-L-amino-6-oxoheptanedioate. Succinyl-CoA + 2,3,4,5-Tetrahydrodipicolinate + H2O <=> CoA + N-Succinyl-2-L-amino-6-oxoheptanedioate (R04365, EC 2.3.1.117). Catalysed by 2,3,4,5-tetrahydropyridine-2,6-dicarboxylate N-succinyltransferase: dapD (ACHFJ9_19325).
(6) N-Succinyl-2-L-amino-6-oxoheptanedioate <=> N-Succinyl-LL-2,6-diaminoheptanedioate. N-Succinyl-LL-2,6-diaminoheptanedioate + 2-Oxoglutarate <=> N-Succinyl-2-L-amino-6-oxoheptanedioate + L-Glutamate (R04475, EC 2.6.1.17). Catalysed by acetylornithine/N-succinyldiaminopimelate aminotransferase: ACHFJ9_21640.
(7) N-Succinyl-LL-2,6-diaminoheptanedioate <=> LL-2,6-Diaminoheptanedioate. N-Succinyl-LL-2,6-diaminoheptanedioate + H2O <=> Succinate + LL-2,6-Diaminoheptanedioate (R02734, EC 3.5.1.18). Catalysed by succinyl-diaminopimelate desuccinylase: dapE (ACHFJ9_18730).
(8) LL-2,6-Diaminoheptanedioate <=> meso-2,6-Diaminoheptanedioate (R02735, EC 5.1.1.7). Catalysed by diaminopimelate epimerase: dapF (ACHFJ9_22580).
(9) meso-2,6-Diaminoheptanedioate <=> L-Lysine. Reaction R00451.

[Reaction sequence 10 (genes listed for only part of it)]
(1) Oxaloacetate + Propanoyl-CoA <=> 2-Methylcitrate. 2-Methylcitrate + CoA <=> Propanoyl-CoA + Oxaloacetate + H2O (R00931, EC 2.3.3.5). Catalysed by 2-methylcitrate synthase: prpC (ACHFJ9_15905).
(2) 2-Methylcitrate <=> 2-Methyl-trans-aconitate. 2-Methylcitrate <=> 2-Methyl-trans-aconitate + H2O (R11263, EC 4.2.1.117). Catalysed by 2-methylcitrate dehydratase (2-methyl-trans-aconitate forming): acnD (ACHFJ9_15900).
(3) 2-Methyl-trans-aconitate <=> (Z)-But-2-ene-1,2,3-tricarboxylate (R11264, EC 5.3.3.-). Catalysed by 2-methylaconitate isomerase: prpF (ACHFJ9_15895).
(4) (Z)-But-2-ene-1,2,3-tricarboxylate <=> (2S,3R)-3-Hydroxybutane-1,2,3-tricarboxylate. (2S,3R)-3-Hydroxybutane-1,2,3-tricarboxylate <=> (Z)-But-2-ene-1,2,3-tricarboxylate + H2O (R04425, EC 4.2.1.99). Catalysed by aconitate hydratase 2 / 2-methylisocitrate dehydratase: acnB (ACHFJ9_19885).
(5) (2S,3R)-3-Hydroxybutane-1,2,3-tricarboxylate <=> Succinate. (2S,3R)-3-Hydroxybutane-1,2,3-tricarboxylate <=> Pyruvate + Succinate (R00409, EC 4.1.3.30). Catalysed by isocitrate/methylisocitrate lyase: aceA (ACHFJ9_10855); methylisocitrate lyase: prpB (ACHFJ9_15910).
(6) Succinate <=> Fumarate. Quinone + Succinate <=> Hydroquinone + Fumarate (R02164, EC 1.3.5.1). Catalysed by succinate dehydrogenase flavoprotein subunit: sdhA (ACHFJ9_12280); succinate dehydrogenase membrane anchor subunit: sdhD (ACHFJ9_12275); succinate dehydrogenase flavoprotein subunit: frdA (ACHFJ9_21885); succinate dehydrogenase subunit C: frdC (ACHFJ9_21895); succinate dehydrogenase subunit D: frdD (ACHFJ9_21900).
(7) Fumarate <=> (S)-Malate. Reaction R01082.
(8) (S)-Malate <=> Oxaloacetate. (S)-Malate + NAD+ <=> Oxaloacetate + NADH + H+ (R00342, EC 1.1.1.37). Catalysed by malate dehydrogenase: mdh (ACHFJ9_09615).

[Reaction sequence 11 (genes listed for only part of it)]
(1) Phosphoenolpyruvate + D-Erythrose 4-phosphate <=> 2-Dehydro-3-deoxy-D-arabino-heptonate 7-phosphate. Phosphoenolpyruvate + D-Erythrose 4-phosphate + H2O <=> 2-Dehydro-3-deoxy-D-arabino-heptonate 7-phosphate + Orthophosphate (R01826, EC 2.5.1.54). Catalysed by 3-deoxy-7-phosphoheptulonate synthase: ACHFJ9_10640.
(2) 2-Dehydro-3-deoxy-D-arabino-heptonate 7-phosphate <=> 3-Dehydroquinate. 2-Dehydro-3-deoxy-D-arabino-heptonate 7-phosphate <=> 3-Dehydroquinate + Orthophosphate (R03083, EC 4.2.3.4). Catalysed by 3-dehydroquinate synthase: aroB (ACHFJ9_21385).
(3) 3-Dehydroquinate <=> 3-Dehydroshikimate. 3-Dehydroquinate <=> 3-Dehydroshikimate + H2O (R03084, EC 4.2.1.10). Catalysed by 3-dehydroquinate dehydratase II: aroQ (ACHFJ9_22060).
(4) 3-Dehydroshikimate <=> Shikimate. Reaction R02413.
(5) Shikimate <=> Shikimate 3-phosphate. ATP + Shikimate <=> ADP + Shikimate 3-phosphate (R02412, EC 2.7.1.71). Catalysed by shikimate kinase: aroK (ACHFJ9_21390).
(6) Shikimate 3-phosphate <=> 5-O-(1-Carboxyvinyl)-3-phosphoshikimate. Phosphoenolpyruvate + Shikimate 3-phosphate <=> Orthophosphate + 5-O-(1-Carboxyvinyl)-3-phosphoshikimate (R03460, EC 2.5.1.19). Catalysed by 3-phosphoshikimate 1-carboxyvinyltransferase: aroA (ACHFJ9_13165).
(7) 5-O-(1-Carboxyvinyl)-3-phosphoshikimate <=> Chorismate. 5-O-(1-Carboxyvinyl)-3-phosphoshikimate <=> Chorismate + Orthophosphate (R01714, EC 4.2.3.5). Catalysed by chorismate synthase: aroC (ACHFJ9_18405).

[Reaction sequence 12]
(1) L-Glutamine <=> Carbamoyl phosphate. 2 ATP + L-Glutamine + HCO3- + H2O <=> 2 ADP + Orthophosphate + L-Glutamate + Carbamoyl phosphate (R00575, EC 6.3.5.5). Catalysed by carbamoyl-phosphate synthase large subunit: carB (ACHFJ9_10260); carbamoyl-phosphate synthase small subunit: carA (ACHFJ9_10255).
(2) Carbamoyl phosphate <=> N-Carbamoyl-L-aspartate. Carbamoyl phosphate + L-Aspartate <=> Orthophosphate + N-Carbamoyl-L-aspartate (R01397, EC 2.1.3.2). Catalysed by aspartate carbamoyltransferase catalytic subunit: pyrB (ACHFJ9_20915); aspartate carbamoyltransferase regulatory subunit: pyrI (ACHFJ9_20920).
(3) N-Carbamoyl-L-aspartate <=> (S)-Dihydroorotate. (S)-Dihydroorotate + H2O <=> N-Carbamoyl-L-aspartate (R01993, EC 3.5.2.3). Catalysed by dihydroorotase: pyrC (ACHFJ9_06990).
(4) (S)-Dihydroorotate <=> Orotate. (S)-Dihydroorotate + Quinone <=> Orotate + Hydroquinone (R01868, EC 1.3.5.2). Catalysed by dihydroorotate dehydrogenase: pyrD (ACHFJ9_15670).
(5) Orotate + 5-Phospho-alpha-D-ribose 1-diphosphate <=> Orotidine 5'-phosphate. Orotidine 5'-phosphate + Diphosphate <=> Orotate + 5-Phospho-alpha-D-ribose 1-diphosphate (R01870, EC 2.4.2.10). Catalysed by orotate phosphoribosyltransferase: pyrE (ACHFJ9_08935).
(6) Orotidine 5'-phosphate <=> UMP. Orotidine 5'-phosphate <=> UMP + CO2 (R00965, EC 4.1.1.23). Catalysed by orotidine-5'-phosphate decarboxylase: pyrF (ACHFJ9_17615).

[Reaction sequence 13 (genes listed for only part of it)]
(1) Oxaloacetate <=> Phosphoenolpyruvate. ATP + Oxaloacetate <=> ADP + Phosphoenolpyruvate + CO2 (R00341, EC 4.1.1.49). Catalysed by phosphoenolpyruvate carboxykinase (ATP): pckA (ACHFJ9_08695).
(2) Phosphoenolpyruvate <=> 2-Phospho-D-glycerate. 2-Phospho-D-glycerate <=> Phosphoenolpyruvate + H2O (R00658, EC 4.2.1.11). Catalysed by enolase 1/2/3: eno (ACHFJ9_20245).
(3) 2-Phospho-D-glycerate <=> 3-Phospho-D-glycerate (R01518, EC 5.4.2.12). Catalysed by 2,3-bisphosphoglycerate-independent phosphoglycerate mutase: gpmM (ACHFJ9_21835).
(4) 3-Phospho-D-glycerate <=> 3-Phospho-D-glyceroyl phosphate. Reaction R01512.
(5) 3-Phospho-D-glyceroyl phosphate <=> D-Glyceraldehyde 3-phosphate. Reaction R01061 or R01063.
(6) D-Glyceraldehyde 3-phosphate <=> Glycerone phosphate (R01015, EC 5.3.1.1). Catalysed by triosephosphate isomerase (TIM): tpiA (ACHFJ9_09205).
(7) Glycerone phosphate + D-Glyceraldehyde 3-phosphate <=> D-Fructose 1,6-bisphosphate. D-Fructose 1,6-bisphosphate <=> Glycerone phosphate + D-Glyceraldehyde 3-phosphate (R01068, EC 4.1.2.13). Catalysed by fructose-bisphosphate aldolase, class II: fbaA (ACHFJ9_20425).
(8) D-Fructose 1,6-bisphosphate <=> D-Fructose 6-phosphate. D-Fructose 1,6-bisphosphate + H2O <=> D-Fructose 6-phosphate + Orthophosphate (R00762, EC 3.1.3.11). Catalysed by fructose-1,6-bisphosphatase II: glpX (ACHFJ9_09235); fructose-1,6-bisphosphatase I: fbp (ACHFJ9_09555).

[Reaction sequence 14 (genes listed for only part of it)]
(1) Cob(II)yrinate a,c diamide <=> Adenosyl cobyrinate a,c diamide. 2 ATP + 2 Cob(II)yrinate a,c diamide + [Reduced NADPH---hemoprotein reductase] <=> 2 Triphosphate + 2 Adenosyl cobyrinate a,c diamide + [Oxidized NADPH---hemoprotein reductase] (R12184, EC 2.5.1.17). Catalysed by cob(I)alamin adenosyltransferase: cobO (ACHFJ9_17810).
(2) Adenosyl cobyrinate a,c diamide <=> Adenosyl cobyrinate hexaamide. Reaction R05225.
(3) Adenosyl cobyrinate hexaamide <=> Adenosyl cobinamide. Reaction R07302.
(4) Adenosyl cobinamide <=> Adenosyl cobinamide phosphate. Adenosyl cobinamide + ATP <=> Adenosyl cobinamide phosphate + ADP (R05221, EC 2.7.1.156). Catalysed by adenosylcobinamide kinase / adenosylcobinamide-phosphate guanylyltransferase: cobU (ACHFJ9_14410). Alternatively: Adenosyl cobinamide + GTP <=> Adenosyl cobinamide phosphate + GDP (R06558, EC 2.7.1.156). Catalysed by adenosylcobinamide kinase / adenosylcobinamide-phosphate guanylyltransferase: cobU.
(5) Adenosyl cobinamide phosphate <=> Adenosine-GDP-cobinamide. Adenosyl cobinamide phosphate + GTP <=> Adenosine-GDP-cobinamide + Diphosphate (R05222, EC 2.7.7.62). Catalysed by adenosylcobinamide kinase / adenosylcobinamide-phosphate guanylyltransferase: cobU.
(6) New starting compound: Dimethylbenzimidazole <=> N1-(5-Phospho-alpha-D-ribosyl)-5,6-dimethylbenzimidazole. Nicotinate D-ribonucleotide + Dimethylbenzimidazole <=> Nicotinate + N1-(5-Phospho-alpha-D-ribosyl)-5,6-dimethylbenzimidazole + H+ (R04148, EC 2.4.2.21). Catalysed by nicotinate-nucleotide--dimethylbenzimidazole phosphoribosyltransferase: cobT (ACHFJ9_14400).
(7) N1-(5-Phospho-alpha-D-ribosyl)-5,6-dimethylbenzimidazole <=> alpha-Ribazole. N1-(5-Phospho-alpha-D-ribosyl)-5,6-dimethylbenzimidazole + H2O <=> alpha-Ribazole + Orthophosphate (R04594, EC 3.1.3.73). Catalysed by alpha-ribazole phosphatase: cobC (ACHFJ9_14415).
(8) Adenosine-GDP-cobinamide + alpha-Ribazole <=> Cobamide coenzyme. Reaction R05223.

[Reaction sequence 15 (genes listed for only part of it)]
(1) D-Erythrose 4-phosphate <=> 4-Phospho-D-erythronate. D-Erythrose 4-phosphate + NAD+ + H2O <=> 4-Phospho-D-erythronate + NADH + H+ (R01825, EC 1.2.1.72). Catalysed by D-erythrose 4-phosphate dehydrogenase: epd (ACHFJ9_20435).
(2) 4-Phospho-D-erythronate <=> 2-Oxo-3-hydroxy-4-phosphobutanoate. Reaction R04210.
(3) 2-Oxo-3-hydroxy-4-phosphobutanoate <=> O-Phospho-4-hydroxy-L-threonine. O-Phospho-4-hydroxy-L-threonine + 2-Oxoglutarate <=> 2-Oxo-3-hydroxy-4-phosphobutanoate + L-Glutamate (R05085, EC 2.6.1.52). Catalysed by phosphoserine aminotransferase: serC (ACHFJ9_14125).
(4) O-Phospho-4-hydroxy-L-threonine <=> 2-Amino-3-oxo-4-phosphonooxybutyrate. O-Phospho-4-hydroxy-L-threonine + NAD+ <=> 2-Amino-3-oxo-4-phosphonooxybutyrate + NADH + H+ (R05681, EC 1.1.1.262). Catalysed by 4-hydroxythreonine-4-phosphate dehydrogenase: pdxA (ACHFJ9_09675).
(5) 2-Amino-3-oxo-4-phosphonooxybutyrate <=> 3-Amino-2-oxopropyl phosphate. 2-Amino-3-oxo-4-phosphonooxybutyrate <=> 3-Amino-2-oxopropyl phosphate + CO2 (R07406, EC 1.1.1.262). Catalysed by 4-hydroxythreonine-4-phosphate dehydrogenase: pdxA.
(6) 3-Amino-2-oxopropyl phosphate <=> Pyridoxine phosphate. 3-Amino-2-oxopropyl phosphate + 1-Deoxy-D-xylulose 5-phosphate <=> Pyridoxine phosphate + Orthophosphate + 2 H2O (R05838, EC 2.6.99.2). Catalysed by pyridoxine 5-phosphate synthase: pdxJ (ACHFJ9_20280).
(7) Pyridoxine phosphate <=> Pyridoxal phosphate. Pyridoxine phosphate + Oxygen <=> Hydrogen peroxide + Pyridoxal phosphate (R00278, EC 1.4.3.5). Catalysed by pyridoxamine 5'-phosphate oxidase: pdxH (ACHFJ9_05225).

[Reaction sequence 16]
(1) L-Glutamate <=> N-Acetyl-L-glutamate. Acetyl-CoA + L-Glutamate <=> CoA + N-Acetyl-L-glutamate (R00259, EC 2.3.1.1). Catalysed by argininosuccinate lyase / amino-acid N-acetyltransferase: argH (ACHFJ9_21445); amino-acid N-acetyltransferase: argA (ACHFJ9_19280).
(2) N-Acetyl-L-glutamate <=> N-Acetyl-L-glutamate 5-phosphate. ATP + N-Acetyl-L-glutamate <=> ADP + N-Acetyl-L-glutamate 5-phosphate (R02649, EC 2.7.2.8). Catalysed by acetylglutamate kinase: argB (ACHFJ9_21455).
(3) N-Acetyl-L-glutamate 5-phosphate <=> N-Acetyl-L-glutamate 5-semialdehyde. N-Acetyl-L-glutamate 5-semialdehyde + Orthophosphate + NADP+ <=> N-Acetyl-L-glutamate 5-phosphate + NADPH + H+ (R03443, EC 1.2.1.38). Catalysed by N-acetyl-gamma-glutamyl-phosphate reductase: argC (ACHFJ9_21460).
(4) N-Acetyl-L-glutamate 5-semialdehyde <=> N-Acetylornithine. N-Acetylornithine + 2-Oxoglutarate <=> N-Acetyl-L-glutamate 5-semialdehyde + L-Glutamate (R02283, EC 2.6.1.11). Catalysed by acetylornithine/N-succinyldiaminopimelate aminotransferase: ACHFJ9_21640.
(5) N-Acetylornithine <=> L-Ornithine. N-Acetylornithine + H2O <=> Acetate + L-Ornithine (R00669, EC 3.5.1.16). Catalysed by acetylornithine deacetylase: argE (ACHFJ9_21465).

[Reaction sequence 17]
(1) Sedoheptulose 7-phosphate <=> D-glycero-beta-D-manno-Heptose 7-phosphate (R05645, EC 5.3.1.28). Catalysed by D-sedoheptulose 7-phosphate isomerase: lpcA (ACHFJ9_18825).
(2) D-glycero-beta-D-manno-Heptose 7-phosphate <=> D-glycero-beta-D-manno-Heptose 1,7-bisphosphate. ATP + D-glycero-beta-D-manno-Heptose 7-phosphate <=> ADP + D-glycero-beta-D-manno-Heptose 1,7-bisphosphate (R05646, EC 2.7.1.167). Catalysed by D-beta-D-heptose 7-phosphate kinase / D-beta-D-heptose 1-phosphate adenosyltransferase: hldE (ACHFJ9_10040).
(3) D-glycero-beta-D-manno-Heptose 1,7-bisphosphate <=> D-glycero-beta-D-manno-Heptose 1-phosphate. D-glycero-beta-D-manno-Heptose 1,7-bisphosphate + H2O <=> D-glycero-beta-D-manno-Heptose 1-phosphate + Orthophosphate (R05647, EC 3.1.3.82). Catalysed by D-glycero-D-manno-heptose 1,7-bisphosphate phosphatase: gmhB (ACHFJ9_11550).
(4) D-glycero-beta-D-manno-Heptose 1-phosphate <=> ADP-D-glycero-beta-D-manno-heptose. ATP + D-glycero-beta-D-manno-Heptose 1-phosphate <=> Diphosphate + ADP-D-glycero-beta-D-manno-heptose (R05644, EC 2.7.7.70). Catalysed by D-beta-D-heptose 7-phosphate kinase / D-beta-D-heptose 1-phosphate adenosyltransferase: hldE.
(5) ADP-D-glycero-beta-D-manno-heptose <=> ADP-L-glycero-beta-D-manno-heptose (R05176, EC 5.1.3.20). Catalysed by ADP-L-glycero-D-manno-heptose 6-epimerase: rfaD (ACHFJ9_09050).

[Reaction sequence 18 (genes listed for only part of it)]
(1) Acetyl-CoA + Oxaloacetate <=> Citrate. Citrate + CoA <=> Acetyl-CoA + H2O + Oxaloacetate (R00351, EC 2.3.3.5). Catalysed by 2-methylcitrate synthase: prpC.
(2) Citrate <=> cis-Aconitate. Citrate <=> cis-Aconitate + H2O (R01325, EC 4.2.1.3). Catalysed by aconitate hydratase 2 / 2-methylisocitrate dehydratase: acnB.
(3) cis-Aconitate <=> Isocitrate. Isocitrate <=> cis-Aconitate + H2O (R01900, EC 4.2.1.3). Catalysed by aconitate hydratase 2 / 2-methylisocitrate dehydratase: acnB.
(4) Isocitrate <=> Glyoxylate. Isocitrate <=> Succinate + Glyoxylate (R00479, EC 4.1.3.1). Catalysed by isocitrate/methylisocitrate lyase: aceA.
(5) Acetyl-CoA + Glyoxylate <=> (S)-Malate. Reaction R00472 or R00473 then R10612.
(6) (S)-Malate <=> Oxaloacetate. Reaction R00342 (mdh), as in step 8 of reaction sequence 10.

[Reaction sequence 19]
(1) beta-D-Glucose 6-phosphate <=> D-Glucono-1,5-lactone 6-phosphate. beta-D-Glucose 6-phosphate + NADP+ <=> D-Glucono-1,5-lactone 6-phosphate + NADPH + H+ (R02736, EC 1.1.1.363, 1.1.1.49). Catalysed by glucose-6-phosphate 1-dehydrogenase: zwf (ACHFJ9_16225). Alternatively: beta-D-Glucose 6-phosphate + NAD+ <=> D-Glucono-1,5-lactone 6-phosphate + NADH + H+ (R10907, EC 1.1.1.363). Catalysed by glucose-6-phosphate 1-dehydrogenase: zwf.
(2) D-Glucono-1,5-lactone 6-phosphate <=> 6-Phospho-D-gluconate. D-Glucono-1,5-lactone 6-phosphate + H2O <=> 6-Phospho-D-gluconate (R02035, EC 3.1.1.31). Catalysed by 6-phosphogluconolactonase: pgl (ACHFJ9_16220).
(3) 6-Phospho-D-gluconate <=> D-Ribulose 5-phosphate. 6-Phospho-D-gluconate + NADP+ <=> D-Ribulose 5-phosphate + CO2 + NADPH + H+ (R01528, EC 1.1.1.44). Catalysed by 6-phosphogluconate dehydrogenase: gnd (ACHFJ9_16215). Alternatively: 6-Phospho-D-gluconate + NAD+ <=> D-Ribulose 5-phosphate + CO2 + NADH + H+ (R10221, EC 1.1.1.343). Catalysed by 6-phosphogluconate dehydrogenase: gnd.

[Reaction sequence 20]
(1) Pimeloyl-[acyl-carrier protein] <=> 8-Amino-7-oxononanoate. Pimeloyl-[acyl-carrier protein] + L-Alanine <=> 8-Amino-7-oxononanoate + Acyl-carrier protein + CO2 (R10124, EC 2.3.1.47). Catalysed by 8-amino-7-oxononanoate synthase: bioF (ACHFJ9_13535).
(2) New starting compound: Pimeloyl-CoA <=> 8-Amino-7-oxononanoate. Pimeloyl-CoA + L-Alanine <=> 8-Amino-7-oxononanoate + CoA + CO2 (R03210, EC 2.3.1.47). Catalysed by 8-amino-7-oxononanoate synthase: bioF.
(3) 8-Amino-7-oxononanoate <=> 7,8-Diaminononanoate. S-Adenosyl-L-methionine + 8-Amino-7-oxononanoate <=> S-Adenosyl-4-methylthio-2-oxobutanoate + 7,8-Diaminononanoate (R03231, EC 2.6.1.62). Catalysed by adenosylmethionine---8-amino-7-oxononanoate aminotransferase: bioA (ACHFJ9_13525).
(4) 7,8-Diaminononanoate <=> Dethiobiotin. ATP + 7,8-Diaminononanoate + CO2 <=> ADP + Orthophosphate + Dethiobiotin (R03182, EC 6.3.3.3). Catalysed by dethiobiotin synthetase: bioD (ACHFJ9_13545).
(5) Dethiobiotin <=> Biotin. Dethiobiotin + Sulfur donor + 2 S-Adenosyl-L-methionine + 2 e- + 2 H+ <=> Biotin + 2 L-Methionine + 2 5'-Deoxyadenosine (R01078, EC 2.8.1.6). Catalysed by biotin synthase: bioB (ACHFJ9_13530).

[Reaction sequence 21 (genes listed for only part of it)]
(1) D-Glyceraldehyde 3-phosphate + Pyruvate <=> 1-Deoxy-D-xylulose 5-phosphate. Reaction R05636.
(2) 1-Deoxy-D-xylulose 5-phosphate <=> 2-C-Methyl-D-erythritol 4-phosphate. 2-C-Methyl-D-erythritol 4-phosphate + NADP+ <=> 1-Deoxy-D-xylulose 5-phosphate + NADPH + H+ (R05688, EC 1.1.1.267). Catalysed by 1-deoxy-D-xylulose-5-phosphate reductoisomerase: ispC (ACHFJ9_18960).
(3) 2-C-Methyl-D-erythritol 4-phosphate <=> 4-(Cytidine 5'-diphospho)-2-C-methyl-D-erythritol. Reaction R05633.
(4) 4-(Cytidine 5'-diphospho)-2-C-methyl-D-erythritol <=> 2-Phospho-4-(cytidine 5'-diphospho)-2-C-methyl-D-erythritol. 4-(Cytidine 5'-diphospho)-2-C-methyl-D-erythritol + ATP <=> 2-Phospho-4-(cytidine 5'-diphospho)-2-C-methyl-D-erythritol + ADP (R05634, EC 2.7.1.148). Catalysed by 4-diphosphocytidyl-2-C-methyl-D-erythritol kinase: ispE (ACHFJ9_11800).
(5) 2-Phospho-4-(cytidine 5'-diphospho)-2-C-methyl-D-erythritol <=> 2-C-Methyl-D-erythritol 2,4-cyclodiphosphate. Reaction R05637.
(6) 2-C-Methyl-D-erythritol 2,4-cyclodiphosphate <=> 1-Hydroxy-2-methyl-2-butenyl 4-diphosphate. 2-C-Methyl-D-erythritol 2,4-cyclodiphosphate + 2 Reduced ferredoxin <=> 1-Hydroxy-2-methyl-2-butenyl 4-diphosphate + H2O + 2 Oxidized ferredoxin (R08689, EC 1.17.7.1). Catalysed by (E)-4-hydroxy-3-methylbut-2-enyl-diphosphate synthase: ispG (ACHFJ9_10965). Alternatively: 1-Hydroxy-2-methyl-2-butenyl 4-diphosphate + H2O + Oxidized flavodoxin <=> 2-C-Methyl-D-erythritol 2,4-cyclodiphosphate + Reduced flavodoxin (R10859, EC 1.17.7.3). Catalysed by (E)-4-hydroxy-3-methylbut-2-enyl-diphosphate synthase: ispG.
(7) 1-Hydroxy-2-methyl-2-butenyl 4-diphosphate <=> Isopentenyl diphosphate. Reaction R05884.
(8) Isopentenyl diphosphate <=> Dimethylallyl diphosphate (R01123, EC 5.3.3.2). Catalysed by isopentenyl-diphosphate Delta-isomerase: fni (ACHFJ9_03845).

[Reaction sequence 22 (genes listed for only part of it)]
(1) L-Aspartate <=> 4-Phospho-L-aspartate. Reaction R00480 (ACHFJ9_14855, thrA), as in step 1 of reaction sequence 9.
(2) 4-Phospho-L-aspartate <=> L-Aspartate 4-semialdehyde. Reaction R02291.
(3) L-Aspartate 4-semialdehyde <=> L-2,4-Diaminobutanoate. L-Glutamate + L-Aspartate 4-semialdehyde <=> 2-Oxoglutarate + L-2,4-Diaminobutanoate (R06977, EC 2.6.1.76). Catalysed by diaminobutyrate-2-oxoglutarate transaminase: ACHFJ9_17225.
(4) L-2,4-Diaminobutanoate <=> N(gamma)-Acetyldiaminobutyrate. L-2,4-Diaminobutanoate + Acetyl-CoA <=> N(gamma)-Acetyldiaminobutyrate + CoA (R06978, EC 2.3.1.178). Catalysed by L-2,4-diaminobutyric acid acetyltransferase: ectA (ACHFJ9_14840).
(5) N(gamma)-Acetyldiaminobutyrate <=> Ectoine. N(gamma)-Acetyldiaminobutyrate <=> H2O + Ectoine (R06979, EC 4.2.1.108). Catalysed by L-ectoine synthase: ACHFJ9_14850.

[Reaction sequence 23 (genes listed for only part of it)]
(1) L-Leucine <=> 4-Methyl-2-oxopentanoate. L-Leucine + 2-Oxoglutarate <=> 4-Methyl-2-oxopentanoate + L-Glutamate (R01090, EC 2.6.1.42). Catalysed by branched-chain amino acid aminotransferase: ilvE.
(2) 4-Methyl-2-oxopentanoate + Enzyme N6-(lipoyl)lysine => [Dihydrolipoyllysine-residue (2-methylpropanoyl)transferase] S-(3-methylbutanoyl)dihydrolipoyllysine. 4-Methyl-2-oxopentanoate + Thiamin diphosphate <=> 3-Methyl-1-hydroxybutyl-ThPP + CO2 (R07601, EC 1.2.4.4). Catalysed by 2-oxoisovalerate dehydrogenase E1 component subunit alpha: pdhA (ACHFJ9_00235). Then: 3-Methyl-1-hydroxybutyl-ThPP + Enzyme N6-(lipoyl)lysine <=> [Dihydrolipoyllysine-residue (2-methylpropanoyl)transferase] S-(3-methylbutanoyl)dihydrolipoyllysine + Thiamin diphosphate (R07602, EC 1.2.4.4). Catalysed by 2-oxoisovalerate dehydrogenase E1 component subunit alpha: pdhA.
(3) [Dihydrolipoyllysine-residue (2-methylpropanoyl)transferase] S-(3-methylbutanoyl)dihydrolipoyllysine <=> 3-Methylbutanoyl-CoA + Enzyme N6-(dihydrolipoyl)lysine. Reaction R04097.
(4) Enzyme N6-(dihydrolipoyl)lysine <=> Enzyme N6-(lipoyl)lysine. Reaction R07618.
(5) From the product of step 3: 3-Methylbutanoyl-CoA <=> 3-Methylcrotonyl-CoA. Reaction R04095.
(6) 3-Methylcrotonyl-CoA <=> 3-Methylglutaconyl-CoA. ATP + 3-Methylcrotonyl-CoA + HCO3- <=> ADP + Orthophosphate + 3-Methylglutaconyl-CoA (R04138, EC 6.4.1.4). Catalysed by 3-methylcrotonyl-CoA carboxylase beta subunit: ACHFJ9_00030, ACHFJ9_02195.
(7) 3-Methylglutaconyl-CoA <=> (S)-3-Hydroxy-3-methylglutaryl-CoA. Reaction R02085.
(8) (S)-3-Hydroxy-3-methylglutaryl-CoA <=> Acetoacetate. Reaction R01360.

[Reaction sequence 24 (genes listed for only part of it)]
(1) L-Histidine <=> Urocanate. L-Histidine <=> Urocanate + Ammonia (R01168, EC 4.3.1.3). Catalysed by histidine ammonia-lyase: hutH (ACHFJ9_12540), hutH (ACHFJ9_14250).
(2) Urocanate <=> 4-Imidazolone-5-propanoate. 4-Imidazolone-5-propanoate <=> Urocanate + H2O (R02914, EC 4.2.1.49). Catalysed by urocanate hydratase: hutU (ACHFJ9_14255).
(3) 4-Imidazolone-5-propanoate <=> N-Formimino-L-glutamate. 4-Imidazolone-5-propanoate + H2O <=> N-Formimino-L-glutamate (R02288, EC 3.5.2.7). Catalysed by imidazolonepropionase: hutI (ACHFJ9_14265).
(4) N-Formimino-L-glutamate <=> N-Formyl-L-glutamate. Reaction R02286.
(5) N-Formyl-L-glutamate <=> L-Glutamate. Reaction R00525.
Alternative to steps 4-5: N-Formimino-L-glutamate <=> L-Glutamate. N-Formimino-L-glutamate + H2O <=> L-Glutamate + Formamide (R02285, EC 3.5.3.8). Catalysed by formiminoglutamase: hutG (ACHFJ9_14260).

[Reaction sequence 25 (genes listed for only part of it)]
(1) 2-Oxoglutarate + Enzyme N6-(lipoyl)lysine => [Dihydrolipoyllysine-residue succinyltransferase] S-succinyldihydrolipoyllysine. 2-Oxoglutarate + Thiamin diphosphate <=> 3-Carboxy-1-hydroxypropyl-ThPP + CO2 (R00621, EC 1.2.4.2). Catalysed by 2-oxoglutarate dehydrogenase E1 component: sucA (ACHFJ9_12290). Then: 3-Carboxy-1-hydroxypropyl-ThPP + Enzyme N6-(lipoyl)lysine <=> [Dihydrolipoyllysine-residue succinyltransferase] S-succinyldihydrolipoyllysine + Thiamin diphosphate (R03316, EC 1.2.4.2). Catalysed by 2-oxoglutarate dehydrogenase E1 component: sucA. Alternatively: 2-Oxoglutarate + Enzyme N6-(lipoyl)lysine <=> [Dihydrolipoyllysine-residue succinyltransferase] S-succinyldihydrolipoyllysine + CO2 (R01700, EC 1.2.4.2). Catalysed by 2-oxoglutarate dehydrogenase E1 component: sucA.
(2) [Dihydrolipoyllysine-residue succinyltransferase] S-succinyldihydrolipoyllysine => Succinyl-CoA + Enzyme N6-(dihydrolipoyl)lysine. Succinyl-CoA + Enzyme N6-(dihydrolipoyl)lysine <=> CoA + [Dihydrolipoyllysine-residue succinyltransferase] S-succinyldihydrolipoyllysine (R02570, EC 2.3.1.61). Catalysed by 2-oxoglutarate dehydrogenase E2 component (dihydrolipoamide succinyltransferase): odhB (ACHFJ9_12295).
(3) Enzyme N6-(dihydrolipoyl)lysine <=> Enzyme N6-(lipoyl)lysine. Reaction R07618.
Alternative to steps 1-2: 2-Oxoglutarate <=> Succinyl-CoA. 2 Reduced ferredoxin + Succinyl-CoA + CO2 + 2 H+ <=> 2 Oxidized ferredoxin + 2-Oxoglutarate + CoA (R01197, EC 1.2.7.11, 1.2.7.3). Catalysed by 2-oxoglutarate/2-oxoacid ferredoxin oxidoreductase subunit alpha: ACHFJ9_02610; 2-oxoglutarate/2-oxoacid ferredoxin oxidoreductase subunit beta: ACHFJ9_02615.
(4) Succinyl-CoA <=> Succinate. ATP + Succinate + CoA <=> ADP + Orthophosphate + Succinyl-CoA (R00405, EC 6.2.1.5). Catalysed by succinyl-CoA synthetase alpha subunit: sucD (ACHFJ9_12305); succinyl-CoA synthetase beta subunit: sucC (ACHFJ9_12300).
(5) Succinate <=> Fumarate. Reaction R02164 (sdhA, sdhD, frdA, frdC, frdD), as in step 6 of reaction sequence 10.
(6) Fumarate <=> (S)-Malate. Reaction R01082.
(7) (S)-Malate <=> Oxaloacetate. Reaction R00342 (mdh), as in step 8 of reaction sequence 10.

This pathway is Metabolic pathways - Vibrio sp. D3.
KEGG pathway vii01100
